KBase model GCF_000016745.1: Valine, leucine and isoleucine biosynthesis
Organism: Geotalea uraniireducens Rf4
8 reactions and 6 genes.
The model file names no subsystems; reactions are grouped by the subsystem or pathway that their identifiers have in BiGG, VMH, KEGG or MetaCyc, so a group may be only a fragment of its pathway.

reaction | equation | compartment | EC | gene rule | PMID
acetyl-CoA:3-methyl-2-oxobutanoate C-acetyltransferase (thioester-hydrolysing, carboxymethyl-forming) | H2O + Acetyl-CoA + 3-Methyl-2-oxobutanoate → CoA + H+ + 2-Isopropylmalate | cytosol | 2.3.3.13, 4.1.3.12 | GURA_RS18920 | -
2-Isopropylmalate hydro-lyase | 2-Isopropylmalate ⇌ H2O + 2-Isopropylmaleate | cytosol | 4.2.1.33 | GURA_RS18885 or GURA_RS18890 or (GURA_RS18890 and GURA_RS18885) | -
3-Isopropylmalate hydro-lyase | 3-Isopropylmalate ⇌ H2O + 2-Isopropylmaleate | cytosol | 4.2.1.33 | GURA_RS18885 or GURA_RS18890 or (GURA_RS18885 and GURA_RS18890) | -
(S)-2-Aceto-2-hydroxybutanoate:NADP+ oxidoreductase (isomerizing) | 2-Aceto-2-hydroxybutanoate ⇌ (R)-3-Hydroxy-3-methyl-2-oxopentanoate | cytosol | 1.1.1.86, 5.4.99.3 | GURA_RS18935 | -
(R)-2,3-Dihydroxy-3-methylpentanoate:NADP+ oxidoreductase (isomerizing) | NADP + 2,3-Dihydroxy-3-methylvalerate ⇌ NADPH + H+ + (R)-3-Hydroxy-3-methyl-2-oxopentanoate | cytosol | 1.1.1.86 | GURA_RS18935 | -
3-Isopropylmalate:NAD+ oxidoreductase | NAD + 3-Isopropylmalate ⇌ NADH + H+ + 2-isopropyl-3-oxosuccinate | cytosol | 1.1.1.85 | GURA_RS05290 | -
(R)-2,3-Dihydroxy-3-methylpentanoate hydro-lyase | 2,3-Dihydroxy-3-methylvalerate → H2O + 3MOP | cytosol | 4.2.1.9 | GURA_RS18950 | -
(R)-2,3-Dihydroxy-3-methylbutanoate:NADP+ oxidoreductase (isomerizing) | NADP + 2,3-Dihydroxy-isovalerate ⇌ NADPH + H+ + 2-Oxo-3-hydroxyisovalerate | cytosol | 1.1.1.86 | GURA_RS18935 | -